1138383.25 (emmamglass/ProbioticsAndWomensHealth): Glutathione metabolism
Organism: Mycobacterium paraintracellulare
12 reactions and 18 genes.
The model file names no subsystems; reactions are grouped by the subsystem or pathway that their identifiers have in BiGG, VMH, KEGG or MetaCyc, so a group may be only a fragment of its pathway.
The model names genes by KEGG entries, such as mid:MIP_04989. These are probably homologs, not this organism's own genes.

- Cadaverine + S-Adenosylmethioninamine <=> Aminopropylcadaverine + H+ + 5-Methylthioadenosine in the cytosol. S-adenosylmethioninamine:cadaverine 3-aminopropyltransferase (EC 2.5.1.16), encoded by mid:MIP_04989.
- R-S-Glutathione + H2O <=> R-S-Cysteinylglycine + L-Glutamate in the cytosol. (5-Glutamyl)-peptide:amino-acid 5-glutamyltransferase (EC 2.3.2.2), encoded by amd:AMED_0106 or mir:OCQ_06270.
- ATP + L-Glutamate + L-Cysteine => gamma-Glutamylcysteine + ADP + Phosphate + H+ in the cytosol. Gamma-Glutamylcysteine Synthetase (EC 6.3.2.2), encoded by afs:AFR_33185 or mia:OCU_45950 or fal:FRAAL4489 or mid:MIP_00735 or rav:AAT18_12605 or mid:MIP_05050.
- gamma-Glutamylcysteine => 5-Oxoproline + L-Cysteine in the cytosol. (5-L-Glutamyl)-L-amino-acid 5-glutamyltransferase (cyclizing) (EC 2.3.2.4), encoded by cct:CC1_08810 or mey:TM49_01910.
- Cys-Gly + H2O <=> Glycine + L-Cysteine in the cytosol. L-cysteinylglycine dipeptidase (EC 3.4.11.1, 3.4.11.2, 3.4.11.23), encoded by thef:E1B22_09010 or mid:MIP_03156 or mit:OCO_17700.
- R-S-Cysteinylglycine + H2O <=> R-S-Alanine + Glycine in the cytosol. Cytosol Aminopeptidase (EC 3.4.11.1, 3.4.11.2, 3.4.11.23), encoded by thef:E1B22_09010 or mid:MIP_03156 or mit:OCO_17700.
- (5-L-Glutamyl)-L-amino acid <=> L-Amino acid + 5-Oxoproline in the cytosol. (5-L-Glutamyl)-L-amino-acid 5-glutamyltransferase (cyclizing) (EC 2.3.2.4), encoded by cct:CC1_08810 or mey:TM49_01910.
- GSH + L-Amino acid <=> (5-L-Glutamyl)-L-amino acid + Cys-Gly in the cytosol. Glutathione:L-Amino-Acid 5-Glutamyltransferase (EC 2.3.2.2), encoded by amd:AMED_0106 or mir:OCQ_06270.
- H2O + GSH <=> L-Glutamate + Cys-Gly in the cytosol. Glutathione Gamma-Glutamylaminopeptidase (EC 2.3.2.2, 3.4.19.13), encoded by amd:AMED_0106 or mir:OCQ_06270.
- NADP + Isocitrate => NADPH + CO2 + 2-Oxoglutarate in the cytosol. Isocitrate Dehydrogenase (Nadp+) (EC 1.1.1.42), encoded by mia:OCU_41700 or mid:MIP_06294.
- Oxidized glutathione + NADPH + H+ <=> 2 GSH + NADP in the cytosol. Glutathione Reductase (Nadph) (EC 1.6.4.2, 1.8.1.7), encoded by mzh:Mzhil_1631.
- H2O2 + 2 GSH => 2 H2O + Oxidized glutathione in the cytosol. GLUTATHIONE PEROXIDASE 6 (EC 1.11.1.9), encoded by mit:OCO_39630.

Genes: mzh:Mzhil_1631, afs:AFR_33185, mia:OCU_45950, fal:FRAAL4489, mid:MIP_00735, rav:AAT18_12605, mid:MIP_05050, mid:MIP_04989, cct:CC1_08810, mey:TM49_01910, thef:E1B22_09010, mid:MIP_03156, mit:OCO_17700, amd:AMED_0106, mir:OCQ_06270, mia:OCU_41700, mid:MIP_06294, mit:OCO_39630